Path2Models BMID000000140604: Lysine degradation
Organism: Leptospirillum ferrooxidans (strain C2-3)
1 reaction and 1 gene.
The model assigns no subsystems; reactions are grouped by the KEGG pathway of their KEGG reaction, so a group may be only a fragment of its pathway. Arrows are two-way because the pipeline did not curate directions.

reaction | equation | compartment | EC | gene rule | PMID
MNXR2899_i: (S)-3-Hydroxybutanoyl-CoA:NAD+ oxidoreductase | H(+) + NADH(2-) + acetoacetyl-CoA(4-) <-> (S)-3-hydroxybutanoyl-CoA(4-) + NAD(+) | intracellular | 1.1.1.157, 1.1.1.211, 1.1.1.35 | LFE_0939 | -